One subsystem of AGORA2 Escherichia coli KTE63, a genome-scale metabolic model of Escherichia coli KTE63, version 2.01: 23 reactions and 21 genes.

reaction | equation | compartment | EC | gene rule | PMID
S-Adenosyl-L-methionine:zymosterol C-methyltransferase | S-Adenosyl-L-methionine + zymosterol <-> S-Adenosyl-L-homocysteine + Fecosterol + H+ | cytosol | - | A1SY_RS05715 or WP_000816232.1 | -
S-Adenosyl-L-methionine: Cycloartenol Methyltransferase | S-Adenosyl-L-methionine + Cycloartenol <-> 24-Methylenecycloartanol + S-Adenosyl-L-homocysteine + H+ | cytosol | - | WP_000816232.1 or A1SY_RS05715 | -
S-Adenosyl-L-methionine:cytochrome-c-L-lysine N6-methyltransferase | Protein N6,N6-dimethyl-L-lysine + S-Adenosyl-L-methionine <-> Protein N6,N6,N6-trimethyl-L-lysine + S-Adenosyl-L-homocysteine | cytosol | - | A1SY_RS08370 | -
S-Adenosyl-L-methionine:calmodulin-L-lysine N6-methyltransferase | S-Adenosyl-L-methionine + Calmodulin L-lysine <-> S-Adenosyl-L-homocysteine + Calmodulin N6-methyl-L-lysine + H+ | cytosol | - | A1SY_RS08370 | -
S-adenosyl-L-methionine:16-methoxy-2,3-dihydro-3-hydroxytabersonine N-methyltransferase | 16-Methoxy-2,3-dihydro-3-hydroxytabersonine + S-Adenosyl-L-methionine <-> S-Adenosyl-L-homocysteine + Deacetoxyvindoline + H+ | cytosol | - | WP_000805462.1 or A1SY_RS19085 | -
S-Adenosyl-L-methionine:5,7,4-trihydroxyflavone 4-O-methyltransferase | S-Adenosyl-L-methionine + Apigenin <-> Acacetin + S-Adenosyl-L-homocysteine + H+ | cytosol | - | A1SY_RS11580 or WP_000098896.1 | -
hydroxycinnamoyl-CoA:anthocyanidin 3,5-diglucoside 5-O-glucoside-6-O-hydroxycinnamoyltransferase | Caffeoyl-CoA + Pelargonidin 3,5-di-beta-D-glucoside <-> CoA + H+ + Pelargonidin 3-glucoside 5-caffeoylglucoside | cytosol | - | A1SY_RS00730 | -
hydroxycinnamoyl-CoA:anthocyanidin 3,5-diglucoside 5-O-glucoside-6-O-hydroxycinnamoyltransferase | Caffeoyl-CoA + Delphinidin 3,5-diglucoside <-> CoA + Delphinidin 3-glucoside 5-caffoyl-glucoside + H+ | cytosol | - | A1SY_RS00730 | -
hydroxycinnamoyl-CoA:anthocyanidin 3,5-diglucoside 5-O-glucoside-6-O-hydroxycinnamoyltransferase | 4-coumaroyl-CoA(4-) + Pelargonidin 3,5-di-beta-D-glucoside <-> Pelargonidin 3-O-beta-D-glucoside 5-O-(6-coumaroyl-beta-D-glucoside) + CoA | cytosol | - | A1SY_RS00730 | -
hydroxycinnamoyl-CoA:anthocyanidin 3,5-diglucoside 5-O-glucoside-6-O-hydroxycinnamoyltransferase | 4-coumaroyl-CoA(4-) + Delphinidin 3,5-diglucoside <-> Delphinidin 3-O-beta-D-glucoside 5-O-(6-coumaroyl-beta-D-glucoside) + CoA | cytosol | - | A1SY_RS00730 | -
hydroxycinnamoyl-CoA:anthocyanidin 3,5-diglucoside 5-O-glucoside-6-O-hydroxycinnamoyltransferase | Caffeoyl-CoA + Cyanin <-> Cyanidin 3-glucoside 5-caffeoylglucoside + CoA + H+ | cytosol | - | A1SY_RS00730 | -
hydroxycinnamoyl-CoA:anthocyanidin 3,5-diglucoside 5-O-glucoside-6-O-hydroxycinnamoyltransferase | 4-coumaroyl-CoA(4-) + Cyanin <-> Cyanidin 3-O-beta-D-glucoside 5-O-(6-coumaroyl-beta-D-glucoside) + CoA | cytosol | - | A1SY_RS00730 | -
Kievitone-hydrate hydro-lyase | Kievitone hydrate <-> H2O + Kievitone | cytosol | - | A1SY_RS12985 | -
4-Methylumbelliferyl-acetate acylhydrolase | 4-Methylumbelliferyl acetate + H2O <-> Acetate + H+ + Hymecromone | cytosol | - | WP_000801819.1 or A1SY_RS17325 | -
Malonyl-CoA:anthranilate N-malonyltransferase | anthranilate + Malonyl-CoA <-> CoA + N-Malonylanthranilate | cytosol | - | WP_001186653.1 or A1SY_RS18935 | -
(R)-mandelate:NAD+ 2-oxidoreductase | NAD+ + (R)-Mandelate <-> Benzoylformate + H+ + NADH | cytosol | - | A1SY_RS02310 or WP_001289179.1 or WP_000799949.1 | -
quercetin:oxygen 2,3-oxidoreductase (decyclizing) | O2 + Quercetin <-> 2-Protocatechoylphloroglucinolcarboxylate + carbon monoxide | cytosol | - | WP_000639816.1 | -
(R)-(+)-Citronellal:NAD+ Oxidoreductase | H2O + NAD+ + (R)-(+)-Citronellal <-> Citronellate + 2 H+ + NADH | cytosol | - | WP_001289179.1 or WP_000799949.1 or A1SY_RS02310 | -
(S)-(-)-Citronellal:NAD+ Oxidoreductase | H2O + NAD+ + (S)-3,7-Dimethyloct-6-enal <-> Citronellate + 2 H+ + NADH | cytosol | - | WP_001289179.1 or WP_000799949.1 or A1SY_RS02310 | -
thiomorpholine-3-carboxylate:NADP+ 5,6-oxidoreductase | NADP+ + Thiomorpholine 3-carboxylate <-> 3,4-Dehydrothiomorpholine-3-carboxylate + H+ + NADPH | cytosol | - | A1SY_RS15135 or WP_001179443.1 | -
thiomorpholine-3-carboxylate:NAD+ 5,6-oxidoreductase | NAD+ + Thiomorpholine 3-carboxylate <-> 3,4-Dehydrothiomorpholine-3-carboxylate + H+ + NADH | cytosol | - | A1SY_RS15135 or WP_001179443.1 | -
violaxanthin-neoxanthin isomerase (epoxide-opening) | Violaxanthin <-> Neoxanthin | cytosol | - | A1SY_RS16235 or A1SY_RS19795 | -
violaxanthin-neoxanthin isomerase (epoxide-opening) | 9-cis-Neoxanthin <-> 9-cis-Violaxanthin | cytosol | - | A1SY_RS16235 or A1SY_RS19795 | -

Subsystem: Flavonoid, isoflavonoid, and polyphenol metabolism